KBase model GCF_000212415.1: Fructose and mannose metabolism
Organism: Treponema brennaborense DSM 12168
7 reactions and 7 genes.
The model file names no subsystems; reactions are grouped by the subsystem or pathway that their identifiers have in BiGG, VMH, KEGG or MetaCyc, so a group may be only a fragment of its pathway.

- ATP + L-Rhamnulose <-> ADP + H+ + L-Rhamnulose 1-phosphate in the cytosol. ATP:L-rhamnulose 1-phosphotransferase (EC 2.7.1.5), encoded by TREBR_RS00615.
- D-fructose-1-phosphate <-> Glycerone-phosphate + D-Glyceraldehyde in the cytosol. D-Fructose 1-phosphate D-glyceraldehyde-3-phosphate-lyase (EC 4.1.2.13), encoded by TREBR_RS04815.
- NADP + GDP-L-fucose <-> NADPH + H+ + GDP-4-dehydro-D-rhamnose in the cytosol. GDP-L-fucose:NADP+ 4-oxidoreductase (3,5-epimerizing) (EC 1.1.1.271), encoded by TREBR_RS11500.
- L-Fucose <-> L-Fuculose in the cytosol. L-fucose aldose-ketose-isomerase (EC 5.3.1.25, 5.3.1.3), encoded by TREBR_RS00610.
- D-mannose-6-phosphate <-> D-Mannose1-phosphate in the cytosol. D-Mannose 6-phosphate 1,6-phosphomutase (EC 5.4.2.8), encoded by TREBR_RS10030.
- GDP + D-Mannose1-phosphate <-> Phosphate + GDP-mannose in the cytosol. GDP:D-mannose-1-phosphate guanylyltransferase (EC 2.7.7.22), encoded by TREBR_RS07790.
- GDP-mannose -> H2O + GDP-4-dehydro-D-rhamnose in the cytosol. GDP-mannose 4,6-hydro-lyase (GDP-4-dehydro-6-deoxy-D-mannose-forming) (EC 4.2.1.47), encoded by TREBR_RS11505.